One subsystem of Model Exported from COBRA Toolbox (emilpaulitz/PCM), a genome-scale metabolic model of an organism or community that the file does not name: 26 reactions and 16 genes.

- Adenosine 5-diphosphate + Phosphoenolpyruvate + H+, proton => Adenosine 5-triphosphate + Pyruvate in the chloroplast. Pyr kinase (EC 2.7.1.40), encoded by ATTul_0_1G39020 and ATTul_0_3G32060. KEGG R00200.
- Adenosine 5-triphosphate + H+, proton + D-Fructose 6-phosphate => Adenosine 5-diphosphate + Fructose 1,6-bisphosphate in the chloroplast. ATP:D-fructose-6-phosphate 1-phosphotransferase (EC 2.7.1.11), encoded by ATTul_0_2G22310.
- Adenosine 5-diphosphate + Phosphoenolpyruvate + H+, proton => Adenosine 5-triphosphate + Pyruvate in the chloroplast. Pyr kinase (EC 2.7.1.40), encoded by ATTul_0_3G32060 and ATTul_0_5G51470. KEGG R00200.
- Adenosine 5-triphosphate + H+, proton + D-Fructose 6-phosphate => Adenosine 5-diphosphate + Fructose 1,6-bisphosphate in the chloroplast. ATP:D-fructose-6-phosphate 1-phosphotransferase (EC 2.7.1.11), encoded by ATTul_0_5G59900.
- Adenosine 5-diphosphate + 3-Phospho-D-glyceroyl phosphate => Adenosine 5-triphosphate + 3-Phosphoglycerate in the chloroplast. ATP:3-phospho-D-glycerate 1-phosphotransferase (reversible) (EC 2.7.2.3), encoded by ATTul_0_1G51580.
- Adenosine 5-triphosphate + 3-Phosphoglycerate => Adenosine 5-diphosphate + 3-Phospho-D-glyceroyl phosphate in the chloroplast. ATP:3-phospho-D-glycerate 1-phosphotransferase (EC 2.7.2.3), encoded by ATTul_0_1G51580.
- Adenosine 5-diphosphate + 3-Phospho-D-glyceroyl phosphate => Adenosine 5-triphosphate + 3-Phosphoglycerate in the chloroplast. ATP:3-phospho-D-glycerate 1-phosphotransferase (reversible) (EC 2.7.2.3), encoded by ATTul_0_3G21570.
- Adenosine 5-triphosphate + 3-Phosphoglycerate => Adenosine 5-diphosphate + 3-Phospho-D-glyceroyl phosphate in the chloroplast. ATP:3-phospho-D-glycerate 1-phosphotransferase (EC 2.7.2.3), encoded by ATTul_0_3G21570.
- Nicotinamide adenine dinucleotide - reduced + H+, proton + 3-Phospho-D-glyceroyl phosphate => Orthophosphate + Glyceraldehyde 3-phosphate + Nicotinamide adenine dinucleotide in the chloroplast. D-glyceraldehyde-3-phosphate:NAD+ oxidoreductase (phosphorylating) (reversible) (EC 1.2.1.12), encoded by ATTul_0_1G25090.
- Glyceraldehyde 3-phosphate => glycerone phosphate in the chloroplast. D-glyceraldehyde-3-phosphate aldose-ketose-isomerase (EC 5.3.1.1), encoded by ATTul_0_2G21180.
- glycerone phosphate => Glyceraldehyde 3-phosphate in the chloroplast. D-glyceraldehyde-3-phosphate aldose-ketose-isomerase (reversible) (EC 5.3.1.1), encoded by ATTul_0_2G21180.
- Orthophosphate + Glyceraldehyde 3-phosphate + Nicotinamide adenine dinucleotide => Nicotinamide adenine dinucleotide - reduced + H+, proton + 3-Phospho-D-glyceroyl phosphate in the chloroplast. D-glyceraldehyde-3-phosphate:NAD+ oxidoreductase (phosphorylating) (EC 1.2.1.12), encoded by ATTul_0_1G25090.
- Nicotinamide adenine dinucleotide - reduced + H+, proton + 3-Phospho-D-glyceroyl phosphate => Orthophosphate + Glyceraldehyde 3-phosphate + Nicotinamide adenine dinucleotide in the chloroplast. D-glyceraldehyde-3-phosphate:NAD+ oxidoreductase (phosphorylating) (reversible) (EC 1.2.1.12), encoded by ATTul_0_1G71750.
- Orthophosphate + Glyceraldehyde 3-phosphate + Nicotinamide adenine dinucleotide => Nicotinamide adenine dinucleotide - reduced + H+, proton + 3-Phospho-D-glyceroyl phosphate in the chloroplast. D-glyceraldehyde-3-phosphate:NAD+ oxidoreductase (phosphorylating) (EC 1.2.1.12), encoded by ATTul_0_1G71750.
- 4 H+, proton + glycerone phosphate + Glyceraldehyde 3-phosphate => Fructose 1,6-bisphosphate in the chloroplast. D-fructose-1,6-bisphosphate D-glyceraldehyde-3-phosphate-lyase (glycerone-phosphate-forming) (reversible) (EC 4.1.2.13), encoded by ATTul_0_2G10320.
- Fructose 1,6-bisphosphate => 4 H+, proton + glycerone phosphate + Glyceraldehyde 3-phosphate in the chloroplast. D-fructose-1,6-bisphosphate D-glyceraldehyde-3-phosphate-lyase (glycerone-phosphate-forming) (EC 4.1.2.13), encoded by ATTul_0_2G10320.
- 4 H+, proton + glycerone phosphate + Glyceraldehyde 3-phosphate => Fructose 1,6-bisphosphate in the chloroplast. D-fructose-1,6-bisphosphate D-glyceraldehyde-3-phosphate-lyase (glycerone-phosphate-forming) (reversible) (EC 4.1.2.13), encoded by ATTul_0_2G21350.
- Fructose 1,6-bisphosphate => 4 H+, proton + glycerone phosphate + Glyceraldehyde 3-phosphate in the chloroplast. D-fructose-1,6-bisphosphate D-glyceraldehyde-3-phosphate-lyase (glycerone-phosphate-forming) (EC 4.1.2.13), encoded by ATTul_0_2G21350.
- 4 H+, proton + glycerone phosphate + Glyceraldehyde 3-phosphate => Fructose 1,6-bisphosphate in the chloroplast. D-fructose-1,6-bisphosphate D-glyceraldehyde-3-phosphate-lyase (glycerone-phosphate-forming) (reversible) (EC 4.1.2.13), encoded by ATTul_0_4G46450.
- Fructose 1,6-bisphosphate => 4 H+, proton + glycerone phosphate + Glyceraldehyde 3-phosphate in the chloroplast. D-fructose-1,6-bisphosphate D-glyceraldehyde-3-phosphate-lyase (glycerone-phosphate-forming) (EC 4.1.2.13), encoded by ATTul_0_4G46450.
- 3-Phosphoglycerate => 2-Phosphoglycerate in the chloroplast. D-phosphoglycerate 2,3-phosphomutase (reversible) (EC 5.4.2.11), encoded by ATTul_0_1G30610.
- 2-Phosphoglycerate => H2O, water + Phosphoenolpyruvate in the chloroplast. 2-phospho-D-glycerate hydro-lyase (phosphoenolpyruvate-forming) (EC 4.2.1.11), encoded by ATTul_0_1G66540.
- H2O, water + Phosphoenolpyruvate => 2-Phosphoglycerate in the chloroplast. 2-phospho-D-glycerate hydro-lyase (phosphoenolpyruvate-forming) (reversible) (EC 4.2.1.11), encoded by ATTul_0_1G66540.
- 2-Phosphoglycerate => 3-Phosphoglycerate in the chloroplast. D-phosphoglycerate 2,3-phosphomutase (EC 5.4.2.11), encoded by ATTul_0_1G30610.
- 3-Phosphoglycerate => 2-Phosphoglycerate in the chloroplast. D-phosphoglycerate 2,3-phosphomutase (reversible) (EC 5.4.2.11), encoded by ATTul_0_1G70340.
- 2-Phosphoglycerate => 3-Phosphoglycerate in the chloroplast. D-phosphoglycerate 2,3-phosphomutase (EC 5.4.2.11), encoded by ATTul_0_1G70340.

Subsystem: MetaCyc:glycolysis IV